One subsystem of SRR9220567.asm1 (Gibbons-Lab/2021_microbiome_course_data), a genome-scale metabolic model of an organism or community that the file does not name: 3 reactions and 5 genes.
The model file names no subsystems; reactions are grouped by the subsystem or pathway that their identifiers have in BiGG, VMH, KEGG or MetaCyc, so a group may be only a fragment of its pathway.

1. D Galactosamine transport via PEPPyr  periplasm
   D Galactosamine C6H13NO5 [periplasm] + Phosphoenolpyruvate [cytosol] => D Galactosamine 6 phosphate C6H14NO8P [cytosol] + Pyruvate [cytosol]
   Genes: k141_407_12 and k141_407_5 and k141_407_6

2. N Acetyl D Galactosamine 6 phosphate isomerase, EC 5.3.1.-
   D Galactosamine 6 phosphate C6H14NO8P + H2O => Ammonium + D-Tagatose 6-phosphate  (cytosol)
   Genes: k141_407_4

3. Raffinose hydrolase, EC 3.2.1.26
   H2O + Raffinose => D-Fructose + Melibiose  (periplasm)
   Genes: k141_39_2

Subsystem: Alternate Carbon source